A KEGG organism pathway
Organism: Vulcanisaeta moutnovskia (Prokaryotes > Archaea > Thermoproteota > Vulcanisaeta)
Derived from the reference map by orthology, which does not show that the pathway is active here.

## Reactions
Phenol => 4-Hydroxybenzoate. 4-Hydroxybenzoate <=> Phenol + CO2 (R01238, EC 4.1.1.61). Catalysed by flavin prenyltransferase: VMUT_0933.
1-Hydroxymethylnaphthalene => 1-Naphthaldehyde. 1-Hydroxymethylnaphthalene + NAD+ <=> 1-Naphthaldehyde + NADH + H+ (R06917, EC 1.1.1.1). Catalysed by alcohol dehydrogenase, propanol-preferring: VMUT_1371.
(2-Naphthyl)methanol => 2-Naphthaldehyde. (2-Naphthyl)methanol + NAD+ <=> 2-Naphthaldehyde + NADH + H+ (R06927, EC 1.1.1.1). Catalysed by alcohol dehydrogenase, propanol-preferring: VMUT_1371.

The pathway described above: Degradation of aromatic compounds - Vulcanisaeta moutnovskia
KEGG pathway vmo01220
Class: Pathway map
